Pathway: Valine, leucine and isoleucine degradation - Sinorhizobium meliloti 1021
KEGG pathway sme00280
Organism: Sinorhizobium meliloti 1021 (Prokaryotes > Bacteria > Alphaproteobacteria > Sinorhizobium)
The steps and any description are KEGG's general ones. This genome's genes are matched to them by orthology.
Class: Metabolism > Amino acid metabolism

## Leucine degradation, leucine => acetoacetate + acetyl-CoA (module M00036, complete in this genome)
Step 1: L-Leucine <=> 4-Methyl-2-oxopentanoate. L-Leucine + 2-Oxoglutarate <=> 4-Methyl-2-oxopentanoate + L-Glutamate (R01090, EC 2.6.1.42). Catalysed by branched-chain amino acid aminotransferase: ilvE2 (SMc00042), ilvE1 (SMc02896).
Step 2: 4-Methyl-2-oxopentanoate + Enzyme N6-(lipoyl)lysine => [Dihydrolipoyllysine-residue (2-methylpropanoyl)transferase] S-(3-methylbutanoyl)dihydrolipoyllysine. 4-Methyl-2-oxopentanoate + Thiamin diphosphate <=> 3-Methyl-1-hydroxybutyl-ThPP + CO2 (R07601, EC 1.2.4.4). Catalysed by 2-oxoisovalerate dehydrogenase E1 component subunit alpha: bkdAa (SMc03201); 2-oxoisovalerate dehydrogenase E1 component subunit beta: bkdAb (SMc03202); 2-oxoisovalerate dehydrogenase E1 component: pdh (SM_b20020). Then: 3-Methyl-1-hydroxybutyl-ThPP + Enzyme N6-(lipoyl)lysine <=> [Dihydrolipoyllysine-residue (2-methylpropanoyl)transferase] S-(3-methylbutanoyl)dihydrolipoyllysine + Thiamin diphosphate (R07602, EC 1.2.4.4). Catalysed by 2-oxoisovalerate dehydrogenase E1 component subunit alpha: bkdAa; 2-oxoisovalerate dehydrogenase E1 component subunit beta: bkdAb; 2-oxoisovalerate dehydrogenase E1 component: pdh.
Step 3: [Dihydrolipoyllysine-residue (2-methylpropanoyl)transferase] S-(3-methylbutanoyl)dihydrolipoyllysine => 3-Methylbutanoyl-CoA + Enzyme N6-(dihydrolipoyl)lysine. 3-Methylbutanoyl-CoA + Enzyme N6-(dihydrolipoyl)lysine <=> CoA + [Dihydrolipoyllysine-residue (2-methylpropanoyl)transferase] S-(3-methylbutanoyl)dihydrolipoyllysine (R04097, EC 2.3.1.168). Catalysed by 2-oxoisovalerate dehydrogenase E2 component (dihydrolipoyl transacylase): bkdB (SMc03203).
Step 4: Enzyme N6-(dihydrolipoyl)lysine => Enzyme N6-(lipoyl)lysine. Enzyme N6-(dihydrolipoyl)lysine + NAD+ <=> Enzyme N6-(lipoyl)lysine + NADH + H+ (R07618, EC 1.8.1.4). Catalysed by dihydrolipoyl dehydrogenase: lpdA1 (SMc01035), lpdA2 (SMc02487), lpdA3 (SMc03204).
Step 5: From the product of step 3: 3-Methylbutanoyl-CoA => 3-Methylcrotonyl-CoA. 3-Methylbutanoyl-CoA + FAD <=> 3-Methylcrotonyl-CoA + FADH2 (R04095, EC 1.3.8.4, 1.3.8.7). Catalysed by acyl-CoA dehydrogenase: SMc01639; isovaleryl-CoA dehydrogenase: ivdH (SM_b21121).
Step 6: 3-Methylcrotonyl-CoA => 3-Methylglutaconyl-CoA. ATP + 3-Methylcrotonyl-CoA + HCO3- <=> ADP + Orthophosphate + 3-Methylglutaconyl-CoA (R04138, EC 6.4.1.4). Catalysed by 3-methylcrotonyl-CoA carboxylase alpha subunit: mccB (SM_b21124); 3-methylcrotonyl-CoA carboxylase beta subunit: mccA (SM_b21122).
Step 7: 3-Methylglutaconyl-CoA <=> (S)-3-Hydroxy-3-methylglutaryl-CoA. (S)-3-Hydroxy-3-methylglutaryl-CoA <=> 3-Methylglutaconyl-CoA + H2O (R02085, EC 4.2.1.18). Catalysed by methylglutaconyl-CoA hydratase: eccH2 (SM_b21126).
Step 8: (S)-3-Hydroxy-3-methylglutaryl-CoA => Acetoacetate. (S)-3-Hydroxy-3-methylglutaryl-CoA <=> Acetyl-CoA + Acetoacetate (R01360, EC 4.1.3.4). Catalysed by hydroxymethylglutaryl-CoA lyase: hmgL (SM_b21125).

## Propanoyl-CoA metabolism, propanoyl-CoA => succinyl-CoA (module M00741, complete in this genome)
Step 1: Propanoyl-CoA => (S)-Methylmalonyl-CoA. ATP + Propanoyl-CoA + HCO3- <=> ADP + Orthophosphate + (S)-Methylmalonyl-CoA (R01859, EC 6.4.1.3). Catalysed by propionyl-CoA carboxylase alpha subunit: pccA (SM_b20756); propionyl-CoA carboxylase beta subunit: pccB (SM_b20755).
Step 2: (S)-Methylmalonyl-CoA <=> (R)-Methylmalonyl-CoA. (R)-Methylmalonyl-CoA <=> (S)-Methylmalonyl-CoA (R02765, EC 5.1.99.1). Catalysed by methylmalonyl-CoA/ethylmalonyl-CoA epimerase: SMc01930.
Step 3: (R)-Methylmalonyl-CoA <=> Succinyl-CoA (R00833, EC 5.4.99.2). Catalysed by methylmalonyl-CoA mutase: bhbA (SM_b20757).

## Further reactions
3-Methyl-2-oxobutanoic acid + Thiamin diphosphate => 2-Methyl-1-hydroxypropyl-ThPP. 3-Methyl-2-oxobutanoic acid + Thiamin diphosphate <=> 2-Methyl-1-hydroxypropyl-ThPP + CO2 (R07599, EC 1.2.4.4). Catalysed by 2-oxoisovalerate dehydrogenase E1 component subunit alpha: bkdAa; 2-oxoisovalerate dehydrogenase E1 component subunit beta: bkdAb; 2-oxoisovalerate dehydrogenase E1 component: pdh.
2-Methyl-1-hydroxypropyl-ThPP + Enzyme N6-(lipoyl)lysine <=> [Dihydrolipoyllysine-residue (2-methylpropanoyl)transferase] S-(2-methylpropanoyl)dihydrolipoyllysine + Thiamin diphosphate (R07600, EC 1.2.4.4). Catalysed by 2-oxoisovalerate dehydrogenase E1 component subunit alpha: bkdAa; 2-oxoisovalerate dehydrogenase E1 component subunit beta: bkdAb; 2-oxoisovalerate dehydrogenase E1 component: pdh.
(S)-3-Methyl-2-oxopentanoic acid + Thiamin diphosphate => 2-Methyl-1-hydroxybutyl-ThPP. (S)-3-Methyl-2-oxopentanoic acid + Thiamin diphosphate <=> 2-Methyl-1-hydroxybutyl-ThPP + CO2 (R07603, EC 1.2.4.4). Catalysed by 2-oxoisovalerate dehydrogenase E1 component subunit alpha: bkdAa; 2-oxoisovalerate dehydrogenase E1 component subunit beta: bkdAb; 2-oxoisovalerate dehydrogenase E1 component: pdh.
Enzyme N6-(lipoyl)lysine + 2-Methyl-1-hydroxybutyl-ThPP => [Dihydrolipoyllysine-residue (2-methylpropanoyl)transferase] S-(2-methylbutanoyl)dihydrolipoyllysine + Thiamin diphosphate. 2-Methyl-1-hydroxybutyl-ThPP + Enzyme N6-(lipoyl)lysine <=> [Dihydrolipoyllysine-residue (2-methylpropanoyl)transferase] S-(2-methylbutanoyl)dihydrolipoyllysine + Thiamin diphosphate (R07604, EC 1.2.4.4). Catalysed by 2-oxoisovalerate dehydrogenase E1 component subunit alpha: bkdAa; 2-oxoisovalerate dehydrogenase E1 component subunit beta: bkdAb; 2-oxoisovalerate dehydrogenase E1 component: pdh.
[Dihydrolipoyllysine-residue (2-methylpropanoyl)transferase] S-(2-methylbutanoyl)dihydrolipoyllysine => (S)-2-Methylbutanoyl-CoA + Enzyme N6-(dihydrolipoyl)lysine. (S)-2-Methylbutanoyl-CoA + Enzyme N6-(dihydrolipoyl)lysine <=> CoA + [Dihydrolipoyllysine-residue (2-methylpropanoyl)transferase] S-(2-methylbutanoyl)dihydrolipoyllysine (R03174, EC 2.3.1.168). Catalysed by 2-oxoisovalerate dehydrogenase E2 component (dihydrolipoyl transacylase): bkdB.
(S)-2-Methylbutanoyl-CoA => 2-Methylbut-2-enoyl-CoA. (S)-2-Methylbutanoyl-CoA + Acceptor <=> 2-Methylbut-2-enoyl-CoA + Reduced acceptor (R03172, EC 1.3.8.7). Catalysed by acyl-CoA dehydrogenase: SMc01639.
2-Methylbut-2-enoyl-CoA => (2S,3S)-3-Hydroxy-2-methylbutanoyl-CoA. (2S,3S)-3-Hydroxy-2-methylbutanoyl-CoA <=> 2-Methylbut-2-enoyl-CoA + H2O (R04204, EC 4.2.1.17). Catalysed by enoyl-CoA hydratase: SMc01153; 3-hydroxyacyl-CoA dehydrogenase / enoyl-CoA hydratase / 3-hydroxybutyryl-CoA epimerase: fadB (SMc02227).
(2S,3S)-3-Hydroxy-2-methylbutanoyl-CoA <=> 2-Methylacetoacetyl-CoA. (2S,3S)-3-Hydroxy-2-methylbutanoyl-CoA + NAD+ <=> 2-Methylacetoacetyl-CoA + NADH + H+ (R04203, EC 1.1.1.35). Catalysed by 3-hydroxyacyl-CoA dehydrogenase / enoyl-CoA hydratase / 3-hydroxybutyryl-CoA epimerase: fadB.
Acetyl-CoA <=> Acetoacetyl-CoA. 2 Acetyl-CoA <=> CoA + Acetoacetyl-CoA (R00238, EC 2.3.1.9). Catalysed by acetyl-CoA C-acetyltransferase: SMa1450, SMc00262, SMc00966, fadA (SMc02228), phbA (SMc03879).
[Dihydrolipoyllysine-residue (2-methylpropanoyl)transferase] S-(2-methylpropanoyl)dihydrolipoyllysine => 2-Methylpropanoyl-CoA + Enzyme N6-(dihydrolipoyl)lysine. 2-Methylpropanoyl-CoA + Enzyme N6-(dihydrolipoyl)lysine <=> CoA + [Dihydrolipoyllysine-residue (2-methylpropanoyl)transferase] S-(2-methylpropanoyl)dihydrolipoyllysine (R02662, EC 2.3.1.168). Catalysed by 2-oxoisovalerate dehydrogenase E2 component (dihydrolipoyl transacylase): bkdB.
2-Methylpropanoyl-CoA => 2-Methylprop-2-enoyl-CoA. 2-Methylpropanoyl-CoA + Acceptor <=> 2-Methylprop-2-enoyl-CoA + Reduced acceptor (R02661, EC 1.3.8.7). Catalysed by acyl-CoA dehydrogenase: SMc01639.
2-Methylprop-2-enoyl-CoA => (S)-3-Hydroxyisobutyryl-CoA. 2-Methylprop-2-enoyl-CoA + H2O <=> (S)-3-Hydroxyisobutyryl-CoA (R04224, EC 4.2.1.17). Catalysed by enoyl-CoA hydratase: SMc01153; 3-hydroxyacyl-CoA dehydrogenase / enoyl-CoA hydratase / 3-hydroxybutyryl-CoA epimerase: fadB.
(S)-3-Hydroxyisobutyrate <=> (S)-Methylmalonate semialdehyde. (S)-3-Hydroxyisobutyrate + NAD+ <=> (S)-Methylmalonate semialdehyde + NADH + H+ (R05066, EC 1.1.1.31). Catalysed by 3-hydroxyisobutyrate dehydrogenase: SM_b20751.
(S)-Methylmalonate semialdehyde => Methylmalonate. (S)-Methylmalonate semialdehyde + NAD+ + H2O <=> Methylmalonate + NADH + H+ (R03869, EC 1.2.1.3). Catalysed by aldehyde dehydrogenase (NAD+): SM_b21301, SMa1844, puuC (SMc01971).
Methylmalonate => (R)-Methylmalonyl-CoA. Methylmalonate + CoA + ATP <=> (R)-Methylmalonyl-CoA + AMP + Diphosphate (R03383, EC 6.2.1.-). Catalysed by malonyl-CoA/methylmalonyl-CoA synthetase: SMa0150.
3-Methylcrotonyl-CoA <=> 3-Hydroxyisovaleryl-CoA. 3-Hydroxyisovaleryl-CoA <=> 3-Methylcrotonyl-CoA + H2O (R04137, EC 4.2.1.17). Catalysed by enoyl-CoA hydratase: SMc01153; 3-hydroxyacyl-CoA dehydrogenase / enoyl-CoA hydratase / 3-hydroxybutyryl-CoA epimerase: fadB.
Acetoacetate => Acetoacetyl-CoA. ATP + Acetoacetate + CoA <=> AMP + Diphosphate + Acetoacetyl-CoA (R01357, EC 6.2.1.16). Catalysed by acetoacetyl-CoA synthetase: acsA2 (SMc00774).
L-Valine <=> 3-Methyl-2-oxobutanoic acid. L-Valine + 2-Oxoglutarate <=> 3-Methyl-2-oxobutanoic acid + L-Glutamate (R01214, EC 2.6.1.42). Catalysed by branched-chain amino acid aminotransferase: ilvE2, ilvE1.
2-Methyl-3-oxopropanoate => Propanoyl-CoA. 2-Methyl-3-oxopropanoate + CoA + NAD+ <=> Propanoyl-CoA + CO2 + NADH + H+ (R00922, EC 1.2.1.27). Catalysed by malonate-semialdehyde dehydrogenase (acetylating) / methylmalonate-semialdehyde dehydrogenase: mmsA (SMc00781).
L-Isoleucine <=> (S)-3-Methyl-2-oxopentanoic acid. L-Isoleucine + 2-Oxoglutarate <=> (S)-3-Methyl-2-oxopentanoic acid + L-Glutamate (R02199, EC 2.6.1.42). Catalysed by branched-chain amino acid aminotransferase: ilvE2, ilvE1.
L-3-Aminoisobutanoate <=> (S)-Methylmalonate semialdehyde. L-Alanine + (S)-Methylmalonate semialdehyde <=> Pyruvate + L-3-Aminoisobutanoate (R04187, EC 2.6.1.18). Catalysed by beta-alanine--pyruvate transaminase: SMc01534, SMc04388.

## Modules complete in this genome
Leucine degradation, leucine => acetoacetate + acetyl-CoA (M00036)
Propanoyl-CoA metabolism, propanoyl-CoA => succinyl-CoA (M00741)
